Transport, Nuclear in Saccharomyces cerevisiae S288C
Subsystem of Results_151006_Aerobic_0.25_iMM904_NADcorrected_1127_FTHFLm_Rintala_Aerobic_g_m_n_c (tlawrence3/Tasmanian-Devil), a genome-scale metabolic model of Saccharomyces cerevisiae S288C. It holds 4 reactions.
The model file names no subsystems; reactions are grouped by the subsystem or pathway that their identifiers have in BiGG, VMH, KEGG or MetaCyc, so a group may be only a fragment of its pathway.

reaction | equation | compartment | EC | gene rule | PMID
CO2 nuclear transport via diffusion | CO2 [nucleus] <-> CO2 [cytosol] | several | - | - | -
Bicarbonate nuclear transport via diffusion | Bicarbonate [cytosol] <-> Bicarbonate [nucleus] | several | - | - | -
Aspartate nuclear transport via proton symport | L_Aspartate [cytosol] <-> L_Aspartate [nucleus] | several | - | - | -
L aspartate nuclear transport via diffusion | L_Aspartate [nucleus] <-> L_Aspartate [cytosol] | several | - | - | -